One subsystem of AGORA2 Escherichia coli O157 H7 str FRIK966, a genome-scale metabolic model of Escherichia coli O157 H7 str FRIK966, version 2.01: 17 reactions and 9 genes.

- L-alanine + H+ + Pimeloyl-CoA <-> 8-Amino-7-oxononanoate + CO2 + CoA in the cytosol. 8-amino-7-oxononanoate synthase (EC 2.3.1.47), no gene assigned.
- 8-Amino-7-oxononanoate + S-Adenosyl-L-methionine <-> S-Adenosyl-4-methylthio-2-oxobutanoate + 7,8-Diaminononanoate in the cytosol. adenosylmethionine-8-amino-7-oxononanoate transaminase (EC 2.6.1.62), encoded by 570506.3.4485.peg.
- ATP + CO2 + 7,8-Diaminononanoate -> ADP + Dethiobiotin + 3 H+ + phosphate in the cytosol. dethiobiotin synthase (EC 6.3.3.3), encoded by 570506.3.4182.peg or 570506.3.4481.peg.
- S-Adenosyl-L-methionine + Dethiobiotin + Sulfur -> Biotin + 5-Deoxyadenosine + H+ + L-methionine in the cytosol. Biotin synthase (EC 2.8.1.6), encoded by 570506.3.4484.peg.
- d-biotin d-sulfoxide + H+ + NADH -> Biotin + H2O + NAD+ in the cytosol. Biotin sulfoxide reductase (EC 1.-.-.-), encoded by MBRIEC_RS0100185.
- d-biotin d-sulfoxide + H+ + NADPH -> Biotin + H2O + NADP+ in the cytosol. Biotin sulfoxide reductase (EC 1.-.-.-), encoded by MBRIEC_RS0100185.
- Holocarboxylase (biotin covalent bound to Lys residue of apoC) + ATP + Bicarbonate -> ADP + Carboxybiotin-carboxyl-carrier protein + H+ + phosphate in the cytosol. biotin-carboxyl-carrier-protein:carbon-dioxide ligase (ADP-forming), encoded by MBRIEC_RS0104795 and MBRIEC_RS0114750 and unknown gene and MBRIEC_RS0104790.
- S-Adenosyl-L-methionine + Malonyl-CoA -> S-Adenosyl-L-homocysteine + Malonyl-CoA methyl ester in the cytosol. Malonyl-CoA methyltransferase BioC (EC 2.1.1.197), no gene assigned.
- H+ + Malonyl-[acyl-carrier protein] + Malonyl-CoA methyl ester -> 3-ketoglutaryl-ACP methyl ester + CO2 + CoA in the cytosol. Malonyl-CoA condensation catalyzed by FabH, no gene assigned.
- 3-ketoglutaryl-ACP methyl ester + H+ + NADPH -> 3-hydroxyglutaryl-ACP methyl ester + NADP+ in the cytosol. 3-ketoacyl-ACP-reductase (FabG), no gene assigned.
- 3-hydroxyglutaryl-ACP methyl ester -> Enoylglutaryl-ACP methyl ester + H2O in the cytosol. 3-hydroxyacyl-ACP-dehydratase (FabZ), no gene assigned.
- Enoylglutaryl-ACP methyl ester + H+ + NADPH -> Glutaryl-ACP methyl ester + NADP+ in the cytosol. Enoyl-ACP-reductase (FabI), no gene assigned.
- Glutaryl-ACP methyl ester + H+ + Malonyl-[acyl-carrier protein] -> 3-ketopimeloyl-ACP methyl ester + acyl carrier protein + CO2 in the cytosol. Glutaryl-ACP condensation catalyzed by FabB or FabF, no gene assigned.
- 3-ketopimeloyl-ACP methyl ester + H+ + NADPH -> 3-hydroxypimeloyl-ACP methyl ester + NADP+ in the cytosol. 3-ketoacyl-ACP-reductase (FabG), no gene assigned.
- 3-hydroxypimeloyl-ACP methyl ester -> Enoylpimeloyl-ACP methyl ester + H2O in the cytosol. 3-hydroxyacyl-ACP-dehydratase (FabZ), no gene assigned.
- Enoylpimeloyl-ACP methyl ester + H+ + NADPH -> NADP+ + Pimeloyl-ACP methyl ester in the cytosol. Enoyl-ACP-reductase (FabI), no gene assigned.
- H2O + Pimeloyl-ACP methyl ester -> H+ + methanol + Pimeloyl-ACP in the cytosol. Cleavage of ester from pimeloyl-ACP methyl ester (BioH) (EC 3.1.1.85), encoded by 570506.3.239_4.peg.

Genes: 570506.3.4485.peg, MBRIEC_RS0100185, MBRIEC_RS0104795, MBRIEC_RS0114750, MBRIEC_RS0104790, 570506.3.4484.peg, 570506.3.4182.peg, 570506.3.4481.peg, 570506.3.239_4.peg

Subsystem: Biotin metabolism